De Novo Triacylglycerol Biosynthesis TG(20:0/i-16:0/i-20:0) (SMP0105698, PW106739)

Organism: Rattus norvegicus
Category: Metabolite Pathway / Metabolic

Description:
A triglyceride (TG, triacylglycerol, TAG, or triacylglyceride) is an ester derived from glycerol and three fatty acids. Triglycerides are the main constituents of body fat in humans and other animals, as well as vegetable fat. They are also present in the blood to enable the bidirectional transference of adipose fat and blood glucose from the liver, and are a major component of human skin oils (Wikipedia). De novo biosynthesis of triglycerides is also known as the phosphatidic acid pathway, and it is mainly associated with the liver and adipose tissue. All membrane-localized enzymes are coloured dark green in the image. First, dihydroxyacetone phosphate (or glycerone phosphate) from glycolysis is used by the cytosolic enzyme glycerol-3-phosphate dehydrogenase [NAD(+)] to synthesize sn-glycerol 3-phosphate. Second, the mitochondrial outer membrane enzyme glycerol-3-phosphate acyltransferase esterifies an acyl-group to the sn-1 position of sn-glycerol 3-phosphate to form 1-acyl-sn-glycerol 3-phosphate (lysophosphatidic acid or LPA). The next three steps are localized to the endoplasmic reticulum membrane. The enzyme 1-acyl-sn-glycerol-3-phosphate acyltransferase converts LPA into phosphatidic acid (1,2-diacyl-sn-glycerol 3-phosphate) by esterifying an acyl-group to the sn-2 position of the glycerol backbone. Next, magnesium-dependent phosphatidate phosphatase catalyzes the conversion of phosphatidic acid into diacylglycerol. Last, the enzyme diacylglycerol O-acyltransferase synthesizes triacylglycerol from diacylglycerol and a fatty acyl-CoA.

Proteins:
Glycerol-3-phosphate dehydrogenase [NAD(+)] (Gpd1l, D3ZAP9); Glycerol-3-phosphate acyltransferase 2, mitochondrial (Gpat2, D3ZI76); 1-acylglycerol-3-phosphate O-acyltransferase 1; Lipin 2; Diacylglycerol O-acyltransferase 1 (Dgat1, Q9ERM3)

Metabolites:
Coenzyme A; DG(20:0/i-16:0/0:0); Dihydroxyacetone phosphate; Eicosanoyl-CoA; Glycerol 3-phosphate; Hydrogen Ion; Isoeicosanoyl-CoA; Isohexadecanoyl-CoA; LPA(20:0/0:0); NAD; NADH; PA(20:0/i-16:0); Phosphate; TG(20:0/i-16:0/i-20:0); Water

Reactions:
1. NADH + Dihydroxyacetone phosphate + Hydrogen Ion => NAD + Glycerol 3-phosphate; catalysed by Glycerol-3-phosphate dehydrogenase [NAD(+)], cytoplasmic (Gpd1l)
2. Eicosanoyl-CoA + Glycerol 3-phosphate => Coenzyme A + LPA(20:0/0:0); catalysed by Glycerol-3-phosphate acyltransferase 2, mitochondrial (Gpat2)
3. Transport: LPA(20:0/0:0) [Mitochondrial Outer Membrane] => LPA(20:0/0:0) [Endoplasmic Reticulum Membrane]
4. LPA(20:0/0:0) + Isohexadecanoyl-CoA => Coenzyme A + PA(20:0/i-16:0); catalysed by 1-acylglycerol-3-phosphate O-acyltransferase 1
5. PA(20:0/i-16:0) + Water => DG(20:0/i-16:0/0:0) + Phosphate; catalysed by Lipin 2
6. DG(20:0/i-16:0/0:0) + Isoeicosanoyl-CoA => Coenzyme A + TG(20:0/i-16:0/i-20:0); catalysed by Diacylglycerol O-acyltransferase (Dgat1)

Linked pathways:
Glycolysis via Dihydroxyacetone phosphate

References:
PMID 15057822, PMID 22673903